Folate metabolism in Bacteroides sp 2 1 22
Subsystem of AGORA2 Bacteroides sp 2 1 22, a genome-scale metabolic model of Bacteroides sp 2 1 22, version 2.01. It holds 31 reactions and 25 genes.

reaction | equation | compartment | EC | gene rule | PMID
4-amino-4-deoxychorismate synthase | chorismate + L-glutamine -> 4-amino-4-deoxychorismate + L-glutamate | cytosol | 2.6.1.85 | 469588.3.1807_21.peg or 469588.3.2058_22.peg | -
4-aminobenzoate synthase | 4-amino-4-deoxychorismate -> 4-Aminobenzoate + proton + Pyruvate | cytosol | 4.1.3.38 | 469588.3.2059.peg | -
dihydropteroate synthase | 2-Amino-4-hydroxy-6-hydroxymethyl-7,8-dihydropteridine + 4-Aminobenzoate -> Dihydropteroate + Water | cytosol | 2.5.1.15 | 469588.3.peg.1130 | -
dihydrofolate synthase | ATP + Dihydropteroate + L-glutamate -> ADP + 7,8-Dihydrofolate + proton + hydrogenphosphate | cytosol | 6.3.2.12 | 469588.3.3758_11_19.peg | -
dihydrofolate reductase | 7,8-Dihydrofolate + Nicotinamide adenine dinucleotide phosphate <-> Folate + Nicotinamide adenine dinucleotide phosphate - reduced | cytosol | 1.5.1.3 | 469588.3.peg.1633 | -
Dihydrofolate Reductase | 7,8-Dihydrofolate + proton + Nicotinamide adenine dinucleotide phosphate - reduced <-> Nicotinamide adenine dinucleotide phosphate + 5,6,7,8-Tetrahydrofolate | cytosol | 1.5.1.3 | 469588.3.1633_12.peg | -
Folylpolyglutamate Synthetase | ATP + 4 L-glutamate + 5,6,7,8-Tetrahydrofolate -> pentaglutamyl folate (THF) + ADP + 3 Water + proton + hydrogenphosphate | cytosol | 6.3.2.17 | 469588.3.peg.3758 | -
TetrahydrofolateL-glutamate gamma-ligase (ADP-forming) | ATP + L-glutamate + 5,6,7,8-Tetrahydrofolate -> ADP + proton + hydrogenphosphate + Tetrahydrofolyl-[Glu](2) | cytosol | 6.3.2.17 | 469588.3.3758_11_19.peg | -
Formate-Tetrahydrofolate Ligase | ATP + Formate + 5,6,7,8-Tetrahydrofolate -> 10-Formyltetrahydrofolate + ADP + hydrogenphosphate | cytosol | 6.3.2.17 | 469588.3.peg.2013 | -
Folylpolyglutamate Synthetase (10Fthf) | 10-Formyltetrahydrofolate + ATP + 4 L-glutamate -> 10-formyltetrahydrofolate-[Glu](5) + ADP + 3 Water + proton + hydrogenphosphate | cytosol | 6.3.2.17 | 469588.3.peg.3758 | -
formyltetrahydrofolate deformylase | 10-Formyltetrahydrofolate + Water -> Formate + proton + 5,6,7,8-Tetrahydrofolate | cytosol | 3.5.1.10 | 469588.3.peg.3817 | -
Glutamate formiminotransferase (EC 2.1.2.5) @ Glutamate formyltransferase | 5-Formiminotetrahydrofolate + L-glutamate <-> N-Formimidoyl-L-glutamate + proton + 5,6,7,8-Tetrahydrofolate | cytosol | 2.1.2.5 | 469588.3.peg.944 | -
Methenyltetrahydrofolate Cyclohydrolase | Water + 5,10-Methenyltetrahydrofolate <-> 10-Formyltetrahydrofolate + proton | cytosol | 3.5.4.9 | 469588.3.peg.2013 or 469588.3.peg.4535 | -
dihydropteroate synthase | 4-Aminobenzoate + 6-hydroxymethyl-dihydropterin pyrophosphate -> Dihydropteroate + Diphosphate | cytosol | 2.5.1.15 | 469588.3.peg.1130 | -
dihydropteroate synthase | 2-Amino-4-hydroxy-6-hydroxymethyl-7,8-dihydropteridine diphosphate + 4-Aminobenzoate -> Dihydropteroate + Diphosphate | cytosol | 2.5.1.15 | 469588.3.1130.peg | -
alkaline phosphatase (Dihydroneopterin) | 7,8-dihydroneopterin 3-triphosphate(4-) + 3 Water -> Dihydroneopterin + 2 proton + 3 hydrogenphosphate | cytosol | 3.1.3.1 | - | -
dihydroneopterin aldolase | Dihydroneopterin -> 2-Amino-4-hydroxy-6-hydroxymethyl-7,8-dihydropteridine + glycolaldehyde | cytosol | 4.1.2.25 | 469588.3.1421_7.peg or 469588.3.3707_8.peg | -
2-amino-4-hydroxy-6-hydroxymethyldihydropteridine diphosphokinase | 2-Amino-4-hydroxy-6-hydroxymethyl-7,8-dihydropteridine + ATP -> 2-Amino-4-hydroxy-6-hydroxymethyl-7,8-dihydropteridine diphosphate + AMP + proton | cytosol | 2.7.6.3 | 469588.3.2049.peg or 469588.3.427.peg | -
dihydroneopterin aldolase | Dihydroneopterin -> 6-hydroxymethyl dihydropterin + glycolaldehyde | cytosol | 4.1.2.25 | 469588.3.peg.1421 | -
6-hydroxymethyl-dihydropterin pyrophosphokinase | 6-hydroxymethyl dihydropterin + ATP -> 6-hydroxymethyl-dihydropterin pyrophosphate + AMP + proton | cytosol | 2.7.6.3 | 469588.3.peg.2049 or 469588.3.peg.427 | -
Meso-diaminopimelate D-dehydrogenase | meso-2,6-Diaminoheptanedioate + Water + Nicotinamide adenine dinucleotide phosphate <-> proton + L-2-Amino-6-oxopimelate + Nicotinamide adenine dinucleotide phosphate - reduced + Ammonium | cytosol | 1.4.1.16 | 469588.3.3810.peg | -
Dihydroneopterin triphosphate pyrophosphatase | 7,8-dihydroneopterin 3-triphosphate(4-) + Water -> Dihydroneopterin monophosphate + proton + Diphosphate | cytosol | 3.6.1.- | - | -
Dihydroneopterin monophosphate dephosphorylase | Dihydroneopterin monophosphate + Water -> Dihydroneopterin + hydrogenphosphate | cytosol | 3.6.1.- | - | -
Formiminotetrahydrofolate Cyclodeaminase (Ec 4.3.1.4) | 5-Formiminotetrahydrofolate + 2 proton <-> 5,10-Methenyltetrahydrofolate + Ammonium | cytosol | 3.2.1.18 | 469588.3.peg.946 | -
Methylenetetrahydrofolate Dehydrogenase (NADP) | 5,10-Methylenetetrahydrofolate + Nicotinamide adenine dinucleotide phosphate <-> 5,10-Methenyltetrahydrofolate + Nicotinamide adenine dinucleotide phosphate - reduced | cytosol | 1.5.1.5 | 469588.3.peg.4535 | -
5-Formethyltetrahydrofolate Cyclo-Ligase | 5-formyltetrahydrofolate(2-) + ATP -> ADP + 5,10-Methenyltetrahydrofolate + hydrogenphosphate | cytosol | 6.3.3.2 | 469588.3.peg.3537 | -
methylenetetrahydrofolate reductase NADPH2 | 5-Methyltetrahydrofolate + Nicotinamide adenine dinucleotide phosphate <-> 2 proton + 5,10-Methylenetetrahydrofolate + Nicotinamide adenine dinucleotide phosphate - reduced | cytosol | 1.5.1.20 | 469588.3.peg.970 | -
GTP 7, 8-8, 9-Dihydrolase | GTP + Water -> Formamidopyrimidine nucleoside triphosphate | cytosol | 3.5.4.16 | 469588.3.peg.3144 | -
Formamidopyrimidine Nucleoside Triphosphate 7, 8-8, 9-Dihydrolase | Formamidopyrimidine nucleoside triphosphate + Water -> 2,5-Diaminopyrimidine nucleoside triphosphate + Formate + proton | cytosol | 3.5.4.16 | 469588.3.peg.3144 | -
GTP 7, 8-8, 9-Dihydrolase | 2,5-Diaminopyrimidine nucleoside triphosphate -> 2,5-Diamino-6-(5-triphosphoryl-3,4-trihydroxy-2-oxopentyl)- amino-4-oxopyrimidine | cytosol | 3.5.4.16 | 469588.3.peg.3144 | -
2-Amino-4-Hydroxy-6- (Erythro-1, 2, 3-Trihydroxypropyl) Dihydropteridine Triphosphate 7, 8-8, 9-Dihydrolase | 7,8-dihydroneopterin 3-triphosphate(4-) + Water -> 2,5-Diamino-6-(5-triphosphoryl-3,4-trihydroxy-2-oxopentyl)- amino-4-oxopyrimidine | cytosol | 3.5.4.16 | 469588.3.peg.3144 | -